Cardiolipin Biosynthesis CL(16:1(11Z)/18:1(11Z)/18:1(11Z)/20:1(11Z)) (SMP0011897, PW012755)

Organism: Saccharomyces cerevisiae
Category: Metabolic

Steps:
1. Hydrogen Ion + Glycerone phosphate + NADPH => NADP + Glycerol 3-phosphate
2. (2E)-Hexadecenoyl-CoA + Glycerol 3-phosphate => Coenzyme A + 1-palmitoylglycerol 3-phosphate; catalysed by Glycerol-3-phosphate O-acyltransferase (GPT2, SCT1)
3. Palmityl-CoA + 1-palmitoylglycerol 3-phosphate => Coenzyme A + PA(16:1(11Z)/18:1(11Z)); catalysed by oleoyl-CoA: lysophosphatidate acyltransferase (LOA1, ALE1, TGL4, SLC1, TGL5)
4. Transport: PA(16:1(11Z)/18:1(11Z)) [Mitochondrial Outer Membrane] => PA(16:1(11Z)/18:1(11Z)) [Inner Membrane]; transporter: Ups1/Mdm35p heterodimer (UPS1, MDM35)
5. Transport: PA(16:1(11Z)/18:1(11Z)) [Endoplasmic Reticulum] => PA(16:1(11Z)/18:1(11Z)) [Mitochondrial Outer Membrane]; transporter: ERMES COMPLEX (MMM1, MDM12, MDM10, MDM34)
6. PA(16:1(11Z)/18:1(11Z)) + Cytidine triphosphate + Hydrogen Ion => Pyrophosphate + CDP-DG(16:1(11Z)/18:1(11Z)); catalysed by Phosphatidate cytidylyltransferase (CDS1, TAM41); EC 2.7.7.41
7. Glycerol 3-phosphate + CDP-DG(16:1(11Z)/18:1(11Z)) => Cytidine monophosphate + Hydrogen Ion + PGP(16:1(11Z)/18:1(11Z)); catalysed by CDP-diacylglycerol--glycerol-3-phosphate 3-phosphatidyltransferase (PGS1); EC 2.7.8.5
8. Water + PGP(16:1(11Z)/18:1(11Z)) => PG(16:1(11Z)/18:1(11Z)) + Phosphate; catalysed by Phosphatidylglycerophosphatase GEP4, mitochondrial (GEP4); EC 3.1.3.27
9. PG(16:1(11Z)/18:1(11Z)) + CDP-DG(18:1(11Z)/20:1(11Z)) => Cytidine monophosphate + CL(16:1(11Z)/18:1(11Z)/18:1(11Z)/20:1(11Z)) + Hydrogen Ion; catalysed by Cardiolipin synthase (CMP-forming) (CRD1); EC 2.7.8.41
10. CL(16:1(11Z)/18:1(11Z)/18:1(11Z)/20:1(11Z)) => CL(16:1(11Z)/18:1(11Z)/18:1(11Z)/20:1(11Z)) (the change is not specified)
11. CL(16:1(11Z)/18:1(11Z)/18:1(11Z)/20:1(11Z)) => 1-MLCL(0:0/16:0/16:0/16:0); catalysed by lipase Cldp1 (CENPK1137D_3078)
12. 1-MLCL(0:0/16:0/16:0/16:0) => 2-MLCL(16:0/16:0/16:0/0:0)
13. 2-MLCL(16:0/16:0/16:0/0:0) => 2-MLCL(16:0/16:0/16:0/0:0) (the change is not specified)
14. 2-MLCL(16:0/16:0/16:0/0:0) => CL(16:1(11Z)/18:1(11Z)/18:1(11Z)/20:1(11Z)); catalysed by transacylase Taz1p (CENPK1137D_1833)

Proteins:
Glycerol-3-phosphate O-acyltransferase 2 (GPT2, P36148); Glycerol-3-phosphate O-acyltransferase 1 (SCT1, P32784); acyl-CoA:lyso-phospholipid acyltransferase (ALE1, Q08548); Probable 1-acyl-sn-glycerol-3-phosphate acyltransferase (SLC1, P33333); Lipase 4 (TGL4, P36165); Lysophosphatidic acid:oleoyl-CoA acyltransferase 1 (LOA1, Q06508); Lipase 5 (TGL5, Q12043); CDP-diacylglycerol--glycerol-3-phosphate 3-phosphatidyltransferase (PGS1, P25578); Phosphatidate cytidylyltransferase, mitochondrial (TAM41, P53230); Phosphatidylglycerophosphatase GEP4, mitochondrial (GEP4, P38812); Protein UPS1, mitochondrial (UPS1, Q05776); Mitochondrial distribution and morphology protein 34 (MDM34, P53083); Phosphatidate cytidylyltransferase (CDS1, P38221); Mitochondrial distribution and morphology protein 35 (MDM35, O60200); Maintenance of mitochondrial morphology protein 1 (MMM1, P41800); Mitochondrial distribution and morphology protein 10 (MDM10, P18409); Mitochondrial distribution and morphology protein 12 (MDM12, Q92328); Cardiolipin synthase (CMP-forming) (CRD1, Q07560); lipase Cldp1 (CENPK1137D_3078, N1P9W4); transacylase Taz1p (CENPK1137D_1833, N1NWI7)

Metabolites:
(2E)-Hexadecenoyl-CoA; 1-MLCL(0:0/16:0/16:0/16:0); 1-palmitoylglycerol 3-phosphate; 2-MLCL(16:0/16:0/16:0/0:0); CDP-DG(16:1(11Z)/18:1(11Z)); CDP-DG(18:1(11Z)/20:1(11Z)); CL(16:1(11Z)/18:1(11Z)/18:1(11Z)/20:1(11Z)); Coenzyme A; Cytidine monophosphate; Cytidine triphosphate; Glycerol 3-phosphate; Glycerone phosphate; Hydrogen Ion; NADP; NADPH; PA(16:1(11Z)/18:1(11Z)); PG(16:1(11Z)/18:1(11Z)); PGP(16:1(11Z)/18:1(11Z)); Palmityl-CoA; Phosphate; Pyrophosphate; Water

Description:
The biosynthesis of cardiolipin (CL) begins in the endoplasmic reticulum. Glycerone phosphate interacts with an NADPH resulting in the release of NADP and glycerol 3-phosphate. Glycerol 3-phosphate reacts with glycerol-3-phosphate O-acyltransferase resulting in the release of 1-acyl-sn-glycerol 3-phosphate (lysophosphatidic acid or LysoPA). The resulting compound reacts with an acyl-CoA via lysophosphatidate acyltransferase, resulting in the release of a phosphatidic acid (PA or 1,2-diacyl-sn-glycerol 3-phosphate). Phosphatidic acid is transported to the mitochondrial outer membrane. Once in, it gets transported into the mitochondrial inner membrane. The phosphatidic acid reacts with cytidine triphosphate through a phosphatidate cytidyltransferase resulting in the release of a CDP-diacylglycerol (CDP-DG). The resulting compound reacts with a glycerol 3-phosphate through a CDP-diacylglycerol-glycerol-3-phosphate 3-phosphatidyltransferase resulting in the release of cytidine monophosphate and phosphatidylglycerophosphate (PGP). PGP reacts with phosphatidylglycerophosphatase GEP4 resulting in the release of phosphatidylglycerol (PG). PG reacts with a CDP-DG through a cardiolipin synthase resulting in the release of CL and cytidine monophosphate. Cardiolipin remodelling begins with the removal of an acyl chain to form 1-monolysocardiolipin (1-MLCL) via the lipase Cld1p. This is followed by the enzyme Taz1p transferring an acyl chain from a phospholipid (e.g. phosphatidylcholine) to reform cardiolipin.

References:
PMID 24184646